A KEGG organism pathway
Organism: Salmonella enterica subsp. enterica serovar Choleraesuis (Prokaryotes > Bacteria > Enterobacteria > Salmonella)
Genes are placed on KEGG's reference pathway by orthology. The organism may not use every step.

Reaction sequence 1
(1) 3-Phospho-D-glycerate => 3-Phosphonooxypyruvate. 3-Phospho-D-glycerate + NAD+ <=> 3-Phosphonooxypyruvate + NADH + H+ (R01513, EC 1.1.1.95). Catalysed by D-3-phosphoglycerate dehydrogenase / 2-oxoglutarate reductase: serA (SCH_3003).
(2) 3-Phosphonooxypyruvate => O-Phospho-L-serine. O-Phospho-L-serine + 2-Oxoglutarate <=> 3-Phosphonooxypyruvate + L-Glutamate (R04173, EC 2.6.1.52). Catalysed by phosphoserine aminotransferase: serC (SCH_0931).
(3) O-Phospho-L-serine => L-Serine. O-Phospho-L-serine + H2O <=> L-Serine + Orthophosphate (R00582, EC 3.1.3.3). Catalysed by phosphoserine phosphatase: serB (SCH_4423).

Reaction sequence 2 (genes listed for only part of it)
(1) Formaldehyde => Glycerone. Reaction R01440. No gene is listed for this step.
(2) Glycerone => Glycerone phosphate. Reaction R01011. No gene is listed for this step.
(3) Glycerone phosphate <=> D-Fructose 1,6-bisphosphate. D-Fructose 1,6-bisphosphate <=> Glycerone phosphate + D-Glyceraldehyde 3-phosphate (R01068, EC 4.1.2.13). Catalysed by fructose-bisphosphate aldolase, class II: fba (SCH_3010); fructose-bisphosphate aldolase, class I: fbaB (SCH_2156).
(4) D-Fructose 1,6-bisphosphate => D-Fructose 6-phosphate. D-Fructose 1,6-bisphosphate + H2O <=> D-Fructose 6-phosphate + Orthophosphate (R00762, EC 3.1.3.11). Catalysed by fructose-1,6-bisphosphatase II: glpX (SCH_3974); fructose-1,6-bisphosphatase I: fbp (SCH_4289).

Further reactions
- Glycine => L-Serine. 5,10-Methylenetetrahydrofolate + Glycine + H2O <=> Tetrahydrofolate + L-Serine (R00945, EC 2.1.2.1). Catalysed by glycine hydroxymethyltransferase: glyA (SCH_2549).
- 2-Phospho-D-glycerate <=> Phosphoenolpyruvate. 2-Phospho-D-glycerate <=> Phosphoenolpyruvate + H2O (R00658, EC 4.2.1.11). Catalysed by enolase 1/2/3: eno (SCH_2886).
- Phosphoenolpyruvate => Oxaloacetate. Orthophosphate + Oxaloacetate <=> H2O + Phosphoenolpyruvate + CO2 (R00345, EC 4.1.1.31). Catalysed by phosphoenolpyruvate carboxylase: ppc (SCH_4009).
- Oxaloacetate => (S)-Malate. (S)-Malate + NAD+ <=> Oxaloacetate + NADH + H+ (R00342, EC 1.1.1.37). Catalysed by malate dehydrogenase: mdh (SCH_3297).
- Acetate <=> Acetyl phosphate. ATP + Acetate <=> ADP + Acetyl phosphate (R00315, EC 2.7.2.1). Catalysed by acetate kinase: ackA (SCH_2338).
- Acetyl phosphate <=> Acetyl-CoA. Acetyl-CoA + Orthophosphate <=> CoA + Acetyl phosphate (R00230, EC 2.3.1.8). Catalysed by phosphate acetyltransferase: pta (SCH_2339).
- Acetate <=> Acetyl-CoA. ATP + Acetate + CoA <=> AMP + Diphosphate + Acetyl-CoA (R00235, EC 6.2.1.1). Catalysed by acetyl-CoA synthetase: acs (SCH_4154).
- (2R)-3-Sulfolactate => 3-Sulfopyruvate. (2R)-3-Sulfolactate + NAD+ <=> 3-Sulfopyruvate + NADH + H+ (R07136, EC 1.1.1.37). Catalysed by malate dehydrogenase: mdh.
- D-Fructose 6-phosphate => D-Fructose 1,6-bisphosphate. ATP + D-Fructose 6-phosphate <=> ADP + D-Fructose 1,6-bisphosphate (R00756, EC 2.7.1.11). Catalysed by 6-phosphofructokinase 1: pfkA (SCH_3953); 6-phosphofructokinase 2: pfkB (SCH_1347).
- L-Serine => 5,10-Methylenetetrahydromethanopterin. L-Serine + 5,6,7,8-Tetrahydromethanopterin <=> 5,10-Methylenetetrahydromethanopterin + Glycine + H2O (R09099, EC 2.1.2.1). Catalysed by glycine hydroxymethyltransferase: glyA.
- 2-Phospho-D-glycerate <=> 3-Phospho-D-glycerate (R01518, EC 5.4.2.11, 5.4.2.12). Catalysed by 2,3-bisphosphoglycerate-dependent phosphoglycerate mutase: gpmA (SCH_0770); 2,3-bisphosphoglycerate-independent phosphoglycerate mutase: pmgI (SCH_3627); 2,3-bisphosphoglycerate-dependent phosphoglycerate mutase: gpmB (SCH_4430).
- Formate => CO2. Formate + NAD+ <=> H+ + CO2 + NADH (R00519, EC 1.17.1.9). Catalysed by formate dehydrogenase iron-sulfur subunit: fdoH (SCH_3926); formate dehydrogenase subunit gamma: fdoI (SCH_3925).
- Pyruvate => Phosphoenolpyruvate. ATP + Pyruvate + H2O <=> AMP + Phosphoenolpyruvate + Orthophosphate (R00199, EC 2.7.9.2). Catalysed by pyruvate, water dikinase: pps (SCH_1368).
- S-(Hydroxymethyl)glutathione => S-Formylglutathione. S-(Hydroxymethyl)glutathione + NAD+ <=> S-Formylglutathione + NADH + H+ (R06983, EC 1.1.1.284). Catalysed by S-(hydroxymethyl)glutathione dehydrogenase / alcohol dehydrogenase: adh3 (SCH_1622).
- Trimethylamine N-oxide => Trimethylamine. Trimethylamine + 2 Ferricytochrome c + H2O <=> Trimethylamine N-oxide + 2 Ferrocytochrome c + 2 H+ (R02560, EC 1.7.2.3). Catalysed by trimethylamine-N-oxide reductase (cytochrome c): torA (SCH_3740).

Other genes on the map
- torC (SCH_3741): trimethylamine N-oxide reductase, cytochrome c-type subunit, also has activity as negativer regulator of tor operon [K03532]
- torD (SCH_3739): cytoplasmic chaperone which interacts with TorA [K03533]

Compounds on the reference map, across all species
CO2; Pyruvate; Acetyl-CoA; Acetate; Oxaloacetate; Glycine; Glyoxylate; Formate; L-Serine; Formaldehyde; Phosphoenolpyruvate; L-Tyrosine; D-Fructose 6-phosphate; Tetrahydrofolate; Glycerone phosphate; D-Glyceraldehyde 3-phosphate; Methanol; 5,10-Methylenetetrahydrofolate; (S)-Malate; Hydroxypyruvate; Glycerone; 3-Phospho-D-glycerate; D-Ribulose 5-phosphate; Methylamine; Acetyl phosphate; D-Xylulose 5-phosphate; CO; D-Glycerate; 2-Oxoadipate; D-Fructose 1,6-bisphosphate; Tyramine; Dimethylamine; Trimethylamine; Sulfoacetaldehyde; 2-Phospho-D-glycerate; Methanofuran; Coenzyme F420; Formylmethanofuran; O-Phospho-L-serine; S-Formylglutathione; N-Methyl-L-glutamate; Reduced coenzyme F420; Trimethylamine N-oxide; 5,6,7,8-Tetrahydromethanopterin; 5-Formyl-5,6,7,8-tetrahydromethanopterin; Methane; 3-Phosphonooxypyruvate; Coenzyme M; 2-(Methylthio)ethanesulfonate; 5,10-Methenyltetrahydromethanopterin; L-Malyl-CoA; 5,10-Methylenetetrahydromethanopterin; 5-Methyl-5,6,7,8-tetrahydromethanopterin; Coenzyme B; 5-Amino-6-(1-D-ribitylamino)uracil; Coenzyme M 7-mercaptoheptanoylthreonine-phosphate heterodisulfide; 3-Sulfopyruvate; D-arabino-Hex-3-ulose 6-phosphate; (2R)-O-Phospho-3-sulfolactate; (2R)-3-Sulfolactate; S-(Hydroxymethyl)glutathione; (R)-(Homo)2-citrate; 2-Oxopimelate; 2-Oxosuberate; 7-Oxoheptanoic acid; 7-Mercaptoheptanoic acid; 7-Mercaptoheptanoylthreonine; (-)-threo-Iso(homo)2-citrate; (R)-(Homo)3-citrate; (-)-threo-Iso(homo)3-citrate; 5-Methyl-H4SPT; Tetrahydrosarcinapterin; Coenzyme F420-3; Coenzyme F420-1; Coenzyme F420-0; 7,8-Didemethyl-8-hydroxy-5-deazariboflavin; (2S)-Lactyl-2-diphospho-5'-guanosine; (2S)-2-Phospholactate; cis-(Homo)2-aconitate; cis-(Homo)3-aconitate; gamma-Glutamyltyramine; (5-Formylfuran-3-yl)methyl phosphate; [5-(Aminomethyl)furan-3-yl]methyl phosphate; [5-(Aminomethyl)furan-3-yl]methyl diphosphate; (4-{4-[2-(gamma-L-Glutamylamino)ethyl]phenoxymethyl}furan-2-yl)methanamine; 5-Amino-5-(4-hydroxybenzyl)-6-(D-ribitylimino)-5,6-dihydrouracil; Dehydro coenzyme F420-0; Enolpyruvoyl-2-diphospho-5'-guanosine

Name of this pathway: Methane metabolism - Salmonella enterica subsp. enterica serovar Choleraesuis
KEGG pathway sec00680
Class: Metabolism > Energy metabolism

Methane is metabolized principally by methanotrophs and methanogens in the global carbon cycle. Methanotrophs consume methane as the only source of carbon, while methanogens produce methane as a metabolic byproduct. Methylotrophs, which are microorganisms that can obtain energy for growth by oxidizing one-carbon compounds, such as methanol and methane, are situated between methanotrophs and methanogens. Methanogens can obtain energy for growth by converting a limited number of substrates to methane under anaerobic conditions. Three types of methanogenic pathways are known: CO2 to methane, methanol to methane, and acetate to methane. Methanogens use 2-mercaptoethanesulfonate (CoM; coenzyme M) as the terminal methyl carrier in methanogenesis and have four enzymes for CoM biosynthesis. Coenzyme B-Coenzyme M heterodisulfide reductase (Hdr), requiring for the final reaction steps of methanogenic pathway, is divided into two types: cytoplasmic HdrABC in most methanogens and membrane-bound HdrED in Methanosarcina species. In methanotrophs and methyltrophs methane is oxidized to form formaldehyde, which is at the diverging point for further oxidation to CO2 for energy source and assimilation for biosynthesis. There are three pathways that convert formaldehyde to C2 or C3 compounds: serine pathway, ribulose monophosphate pathway, and xylulose monophosphate pathway. The first two pathways are found in prokaryotes and the third is found in yeast. As a special case of methylotrophs, various amines can be used as carbon sources in trimethylamine metabolism.

Modules complete in this genome
- Serine biosynthesis, glycerate-3P => serine (M00020)

Related pathways
- Glycolysis / Gluconeogenesis; Pentose phosphate pathway; Glycine, serine and threonine metabolism; Lysine biosynthesis; Glyoxylate and dicarboxylate metabolism; Other carbon fixation pathways; Riboflavin metabolism; Folate biosynthesis; Nitrogen metabolism; Sulfur metabolism
